AGORA2 Staphylococcus aureus subsp aureus 21232: CoA synthesis
Organism: Staphylococcus aureus subsp aureus 21232
11 reactions and 11 genes.

reaction | equation | compartment | EC | gene rule | PMID
ACPS1: acyl-carrier protein synthase | apoprotein + CoA => acyl carrier protein + H+ + adenosine 3,5-bismonophosphate(4-) | cytosol | 2.7.8.7 | SA21232_RS13465 | -
MOHMT: 3-methyl-2-oxobutanoate hydroxymethyltransferase | 3-methyl-2-oxobutanoate + H2O + 5,10-Methylenetetrahydrofolate => 2-Dehydropantoate + 5,6,7,8-Tetrahydrofolate | cytosol | 2.1.2.11 | 904737.3.1634.peg | -
DPR: 2-dehydropantoate 2-reductase | 2-Dehydropantoate + H+ + NADPH => NADP+ + (R)-Pantoate | cytosol | 1.1.1.169 | 904737.3.1635.peg or 904737.3.2495.peg | -
PANTS: pantothenate synthase | beta-alanine + ATP + (R)-Pantoate => AMP + H+ + (R)-Pantothenate + Diphosphate | cytosol | 6.3.2.1 | 904737.3.1633.peg | -
PNTK: Pantothenate Kinase | ATP + (R)-Pantothenate => D-4-Phosphopantothenate + ADP + H+ | cytosol | 2.7.1.33 | 904737.3.1939_8.peg | -
PPNCL3: Phosphopantothenate-Cysteine Ligase | D-4-Phosphopantothenate + ATP + L-cysteine => N-((R)-4-Phosphopantothenoyl)-L-cysteine + AMP + H+ + Diphosphate | cytosol | 6.3.2.-, 6.3.2.5 | SA21232_RS06345 | -
PPCDC: Phosphopantothenoylcysteine Decarboxylase | N-((R)-4-Phosphopantothenoyl)-L-cysteine + H+ => CO2 + Pantetheine 4-phosphate | cytosol | 4.1.1.36 | 904737.3.2409.peg or 904737.3.465.peg | -
PTPAT: Phosphopantetheine Adenylyltransferase (Ec 2.7.7.3) | ATP + H+ + Pantetheine 4-phosphate => Dephospho-CoA + Diphosphate | cytosol | - | 904737.3.520_15.peg | -
DPCOAK: Dephospho Coenzyme A Kinase | ATP + Dephospho-CoA => ADP + CoA + H+ | cytosol | 2.7.1.24 | 904737.3.1209_12.peg | -
r0578: ATP:Pantothenate 4-Phosphotransferase | ATP + pantetheine <=> ADP + H+ + Pantetheine 4-phosphate | cytosol | 2.7.1.33 | 904737.3.1939_8.peg | -
r0671: (R)-4-Phosphopantothenate:L-Cysteine Ligase Ec:6.3.2.5 | D-4-Phosphopantothenate + CTP + L-cysteine => N-((R)-4-Phosphopantothenoyl)-L-cysteine + CMP + H+ + Diphosphate | cytosol | 6.3.2.5 | 904737.3.465.peg | -